One subsystem of iHQW-TK_v2 (1) (AlCenme1/SM-GSMM-H.walsbyi), a genome-scale metabolic model of an organism or community that the file does not name: 1 reaction.
The model file names no subsystems; reactions are grouped by the subsystem or pathway that their identifiers have in BiGG, VMH, KEGG or MetaCyc, so a group may be only a fragment of its pathway.

Boundary reactions, extracellular space, both ways: N-Acetyl-D-mannosamine.

Subsystem: jasmonic acid biosynthesis